One subsystem of AGORA2 Acinetobacter baumannii AB 515 8, a genome-scale metabolic model of Acinetobacter baumannii AB 515 8, version 2.01: 8 reactions and 11 genes.

1. acetyl-CoA C-acyltransferase (butanoyl-CoA) (r), EC 2.3.1.16
   Acetyl-CoA + Butanoyl-CoA <-> 3-Oxohexanoyl-CoA + CoA  (cytosol)
   Genes: (B761_RS0109555 or B761_RS0103690 or B761_RS0109600 or B761_RS0112100 or B761_RS0119645) or (B761_RS0109555 or B761_RS0103690 or B761_RS0110580 or B761_RS0107005 or B761_RS0109600 or B761_RS0113355 or B761_RS0112100 or B761_RS0119645)

2. acetyl-CoA C-acyltransferase (hexanoyl-CoA) (r), EC 2.3.1.16
   Acetyl-CoA + Hexanoyl-CoA (n-C6:0CoA) <-> 3-Oxooctanoyl-CoA + CoA  (cytosol)
   Genes: B761_RS0109600 or B761_RS0109555 or B761_RS0103690 or B761_RS0112100 or B761_RS0119645

3. acetyl-CoA C-acyltransferase (octanoyl-CoA) (r), EC 2.3.1.16
   Acetyl-CoA + Octanoyl-CoA (n-C8:0CoA) <-> 3-Oxodecanoyl-CoA + CoA  (cytosol)
   Genes: B761_RS0119645 or B761_RS0112100 or B761_RS0103690 or B761_RS0109555 or B761_RS0109600

4. acetyl-CoA C-acyltransferase (decanoyl-CoA) (r), EC 2.3.1.16
   Acetyl-CoA + Decanoyl-CoA (n-C10:0CoA) <-> 3-Oxododecanoyl-CoA + CoA  (cytosol)
   Genes: B761_RS0103690 or B761_RS0109555 or B761_RS0109600 or B761_RS0119645 or B761_RS0112100

5. acetyl-CoA C-acyltransferase (dodecanoyl-CoA) (r), EC 2.3.1.16
   Acetyl-CoA + Dodecanoyl-CoA (n-C12:0CoA) <-> 3-Oxotetradecanoyl-CoA + CoA  (cytosol)
   Genes: B761_RS0119645 or B761_RS0112100 or B761_RS0109600 or B761_RS0103690 or B761_RS0109555

6. acetyl-CoA C-acyltransferase (tetradecanoyl-CoA) (r), EC 2.3.1.16
   Acetyl-CoA + Tetradecanoyl-CoA (n-C14:0CoA) <-> 3-oxopalmitoyl-CoA(4-) + CoA  (cytosol)
   Genes: B761_RS0109600 or B761_RS0109555 or B761_RS0103690 or B761_RS0112100 or B761_RS0119645

7. Acetyl Coenzyme A Acp Transacylase, EC 2.3.1.38
   acyl carrier protein + Acetyl-CoA <-> Acetyl-ACP + CoA  (cytosol)
   Genes: unknown gene and B761_RS0107525

8. Malonyl Coenzyme A-Acp Transacylase, EC 2.3.1.85
   acyl carrier protein + Malonyl-CoA <-> CoA + Malonyl-[acyl-carrier protein]  (cytosol)
   Genes: B761_RS0100280 or B761_RS0110075

Genes: B761_RS0109555, B761_RS0103690, B761_RS0109600, B761_RS0112100, B761_RS0119645, B761_RS0110580, B761_RS0107005, B761_RS0113355, B761_RS0107525, B761_RS0100280, B761_RS0110075

Subsystem: Fatty acid oxidation